One subsystem of GCA_001729785.1 (dienerlab/2026_strain_course), a genome-scale metabolic model of an organism or community that the file does not name: 15 reactions and 4 genes.

reaction | equation | compartment | EC | gene rule | PMID
chorismate pyruvate-lyase (4-hydroxybenzoate-forming) | Chorismate => Pyruvate + 4-Hydroxybenzoate | cytosol | 4.1.3.40 | CP017183_1_285 | -
all-trans-octaprenyl-diphosphate:4-hydroxybenzoate 3-octaprenyltransferase | 4-Hydroxybenzoate + Farnesylfarnesylgeraniol => PPi + H+ + 3-Octaprenyl-4-hydroxybenzoate | cytosol | 2.5.1.39 | CP017183_1_286 | -
rxn03894 | 4-Hydroxybenzoate + all-trans-Hexaprenyl diphosphate => PPi + H+ + 3-Hexaprenyl-4-hydroxybenzoate | cytosol | 2.5.1.39 | CP017183_1_286 | -
solanesyl-diphosphate:4-hydroxybenzoate nonaprenyltransferase | 4-Hydroxybenzoate + Solanesyl diphosphate => PPi + H+ + Nonaprenyl-4-hydroxybenzoate | cytosol | 2.5.1.39 | CP017183_1_286 | -
S-adenosyl-L-methionine:3-hexaprenyl-4,5-dihydroxylate O-methyltransferase | S-Adenosyl-L-methionine + 3-Hexaprenyl-4,5-dihydroxybenzoate <=> H+ + S-Adenosyl-homocysteine + 3-Hexaprenyl-4-hydroxy-5-methoxybenzoate | cytosol | 2.1.1.114 | CP017183_1_2929 | -
S-adenosyl-L-methionine:2-nonaprenyl-3-methyl-5-hydroxy-6-methoxy-1,4-benzoquinone 3-O-methyltransferase | S-Adenosyl-L-methionine + 3-Demethylubiquinone-9 <=> S-Adenosyl-homocysteine + Ubiquinone-9 | cytosol | 2.1.1.64 | CP017183_1_2929 | -
5-demethylubiquinone-8 methyltransferase | S-Adenosyl-L-methionine + 2-Octaprenyl-3-methyl-5-hydroxy-6-methoxy-1,4-benzoquinol <=> H+ + S-Adenosyl-homocysteine + Ubiquinol-8 | cytosol | 2.1.1.64 | CP017183_1_2929 | -
3-demethylubiquinone-9 3-o-methyltransferase | S-Adenosyl-L-methionine + 2-Octaprenyl-3-methyl-5-hydroxy-6-methoxy-1,4-benzoquinone <=> H+ + S-Adenosyl-homocysteine + Ubiquinone-8 | cytosol | 2.1.1.64 | CP017183_1_2929 | -
S-adenosyl-L-methionine:2-hexaprenyl-3-methyl-5-hydroxy-6-methoxy-1,4-benzoquinone 3-O-methyltransferase | S-Adenosyl-L-methionine + 2-Hexaprenyl-3-methyl-5-hydroxy-6-methoxy-1,4-benzoquinone <=> S-Adenosyl-homocysteine + Ubiquinone-6 | cytosol | 2.1.1.114 | CP017183_1_2929 | -
S-adenosyl-L-methionine:3-Polyprenyl-4,5-dihydroxylate5-O-methyltransferase | S-Adenosyl-L-methionine + 3-Polyprenyl-4,5-dihydroxybenzoate <=> H+ + S-Adenosyl-homocysteine + 3-Polyprenyl-4-hydroxy-5-methoxybenzoate | cytosol | 2.1.1.114 | CP017183_1_2929 | -
R08781 | S-Adenosyl-L-methionine + 2-Polyprenyl-3-methyl-5-hydroxy-6-methoxy-1,4-benzoquinone <=> H+ + S-Adenosyl-homocysteine + Q | cytosol | 2.1.1.64 | CP017183_1_2929 | -
rxn03391 | S-Adenosyl-L-methionine + 2-Hexaprenyl-6-methoxy-1,4-benzoquinone => H+ + S-Adenosyl-homocysteine + 2-Hexaprenyl-3-methyl-6-methoxy-1,4-benzoquinone | cytosol | 2.1.1.201 | CP017183_1_201 | -
rxn03397_c0 | S-Adenosyl-L-methionine + 2-Octaprenyl-6-methoxy-1,4-benzoquinone => H+ + S-Adenosyl-homocysteine + 2-Octaprenyl-3-methyl-6-methoxy-1,4-benzoquinone | cytosol | 2.1.1.201 | CP017183_1_201 | -
2-Octaprenyl-6-methoxy-benzoquinol methylase | S-Adenosyl-L-methionine + 2-Octaprenyl-6-methoxy-1,4-benzoquinol => H+ + S-Adenosyl-homocysteine + 2-Octaprenyl3-methyl-6-methoxy- 1,4-benzoquinol | cytosol | 2.1.1.201 | CP017183_1_201 | -
R08774 | S-Adenosyl-L-methionine + 2-Polyprenyl-6-methoxy-1,4-benzoquinone => H+ + S-Adenosyl-homocysteine + 2-Polyprenyl-3-methyl-6-methoxy-1,4-benzoquinone | cytosol | 2.1.1.201 | CP017183_1_201 | -

Subsystem: ubiquinol-8 biosynthesis (eukaryotic)